One subsystem of SRR9220161.asm1 (Gibbons-Lab/2021_microbiome_course_data), a genome-scale metabolic model of an organism or community that the file does not name: 409 reactions and 332 genes (part 2 of 3).
The model file names no subsystems; reactions are grouped by the subsystem or pathway that their identifiers have in BiGG, VMH, KEGG or MetaCyc, so a group may be only a fragment of its pathway.

reaction | equation | compartment | EC | gene rule | PMID
D-galactose transport via ABC system (periplasm) | ATP [cytosol] + D-Galactose [periplasm] + H2O [cytosol] => ADP [cytosol] + D-Galactose [cytosol] + H+ [cytosol] + Phosphate [cytosol] | several | 3.6.3.17 | (k141_189_15 and k141_189_16 and k141_189_17) or (k141_193_21 and k141_193_22 and k141_193_24) or (k141_193_21 and k141_193_22 and k141_193_23 and k141_193_24) | -
D-galactose transport in via proton symport (periplasm) | D-Galactose [periplasm] + H+ [periplasm] => D-Galactose [cytosol] + H+ [cytosol] | several | - | k141_12_16 | -
D-Glucosamine 6-phosphate transport via phosphate antiport (periplasm) | D-Glucosamine 6-phosphate [periplasm] + 2 Phosphate [cytosol] => D-Glucosamine 6-phosphate [cytosol] + 2 Phosphate [periplasm] | several | - | k141_259_21 | -
D-gluconate transport via proton symport, reversible (periplasm) | D-Gluconate [periplasm] + H+ [periplasm] => D-Gluconate [cytosol] + H+ [cytosol] | several | - | k141_194_73 or k141_194_96 or k141_25_11 | -
D-glucarate transport via proton symport, reversible (periplasm) | D-Glucarate [periplasm] + H+ [periplasm] => D-Glucarate [cytosol] + H+ [cytosol] | several | - | k141_273_87 or k141_38_8 or k141_86_29 or k141_93_61 | -
D-glucuronate transport via proton symport, reversible (periplasm) | D-Glucuronate [periplasm] + H+ [periplasm] => D-Glucuronate [cytosol] + H+ [cytosol] | several | - | k141_13_11 or k141_197_5 or (k141_12_29 and k141_12_31) | -
D-glucose transport via ABC system (periplasm) | ATP [cytosol] + D-Glucose [periplasm] + H2O [cytosol] => ADP [cytosol] + D-Glucose [cytosol] + H+ [cytosol] + Phosphate [cytosol] | several | 3.6.3.17 | (k141_194_108 and k141_194_109) or (k141_189_15 and k141_189_16 and k141_189_17) | -
D-glucose transport in via proton symport (periplasm) | D-Glucose [periplasm] + H+ [periplasm] => D-Glucose [cytosol] + H+ [cytosol] | several | - | k141_12_16 or k141_98_40 | -
L-glutamine transport via ABC system (periplasm) | ATP [cytosol] + L-Glutamine [periplasm] + H2O [cytosol] => ADP [cytosol] + L-Glutamine [cytosol] + H+ [cytosol] + Phosphate [cytosol] | several | 3.6.3.21 | (k141_207_14 and k141_42_1) or (k141_192_71 and k141_192_72 and k141_192_73) | -
L-glutamate transport via ABC system (periplasm) | ATP [cytosol] + L-Glutamate [periplasm] + H2O [cytosol] => ADP [cytosol] + L-Glutamate [cytosol] + H+ [cytosol] + Phosphate [cytosol] | several | 3.6.3.21 | (k141_244_16 and k141_244_17 and k141_244_18 and k141_244_19) or (k141_42_1 and k141_42_2 and k141_42_3 and k141_42_4) | -
4-aminobutyrate/glutamate antiport (periplasm) | 4-Aminobutanoate [cytosol] + L-Glutamate [periplasm] <=> 4-Aminobutanoate [periplasm] + L-Glutamate [cytosol] | several | - | k141_34_2 | -
4-aminobutyrate transport in via proton symport (periplasm) | 4-Aminobutanoate [periplasm] + H+ [periplasm] => 4-Aminobutanoate [cytosol] + H+ [cytosol] | several | - | k141_56_6 | -
L-glutamate transport via proton symport, reversible (periplasm) | L-Glutamate [periplasm] + H+ [periplasm] => L-Glutamate [cytosol] + H+ [cytosol] | several | - | k141_12_31 or k141_44_127 | -
Na+/glutamate symport (periplasm) | L-Glutamate [periplasm] + Sodium [periplasm] => L-Glutamate [cytosol] + Sodium [cytosol] | several | - | k141_12_31 or k141_280_12 | -
Glyceraldehyde facilitated diffusion (periplasm) | D-Glyceraldehyde [periplasm] <=> D-Glyceraldehyde [cytosol] | several | - | k141_13_29 | -
Glycine betaine transport via ABC system (periplasm) | ATP [cytosol] + Glycine betaine [periplasm] + H2O [cytosol] => ADP [cytosol] + Glycine betaine [cytosol] + H+ [cytosol] + Phosphate [cytosol] | several | - | (k141_56_22 and k141_56_23) or (k141_68_13 and k141_68_14) or (k141_56_22 and k141_56_23 and k141_56_24) or (k141_68_13 and k141_68_14 and k141_68_15) or (k141_68_13 and k141_68_14 and k141_68_15 and k141_68_16) | -
Glycine betaine transport via proton symport (periplasm) | Glycine betaine [periplasm] + H+ [periplasm] => Glycine betaine [cytosol] + H+ [cytosol] | several | - | k141_44_90 or k141_51_108 | -
Betaine transport  sodium symport | Glycine betaine [periplasm] + Sodium [periplasm] => Glycine betaine [cytosol] + Sodium [cytosol] | several | - | k141_174_2 | -
Sn-Glycerol 2-phosphate transport via ABC system (periplasm) | ATP [cytosol] + Glycerol 2-phosphate [periplasm] + H2O [cytosol] => ADP [cytosol] + Glycerol 2-phosphate [cytosol] + H+ [cytosol] + Phosphate [cytosol] | several | - | k141_194_108 and k141_194_109 and k141_194_110 and k141_194_111 | -
Sn-Glycerol 3-phosphate transport via ABC system (periplasm) | ATP [cytosol] + Glycerol 3-phosphate [periplasm] + H2O [cytosol] => ADP [cytosol] + Glycerol 3-phosphate [cytosol] + H+ [cytosol] + Phosphate [cytosol] | several | 3.6.3.20 | k141_194_108 and k141_194_109 and k141_194_110 and k141_194_111 | -
Glycerol-3-phosphate : phosphate antiporter (periplasm) | Glycerol 3-phosphate [periplasm] + Phosphate [cytosol] => Glycerol 3-phosphate [cytosol] + Phosphate [periplasm] | several | - | k141_93_54 | -
D-glycerate transport via proton symport, reversible (periplasm) | (R)-Glycerate [periplasm] + H+ [periplasm] => (R)-Glycerate [cytosol] + H+ [cytosol] | several | - | k141_273_87 or k141_86_29 | -
Glycolate transport via proton symport, reversible (periplasm) | Glycolate [periplasm] + H+ [periplasm] => Glycolate [cytosol] + H+ [cytosol] | several | - | k141_280_60 or k141_39_8 | -
Glycolate transport via sodium symport (periplasm) | Glycolate [periplasm] + Sodium [periplasm] => Glycolate [cytosol] + Sodium [cytosol] | several | - | k141_44_137 | -
Glycerol transport via channel (periplasm) | Glycerol [cytosol] <=> Glycerol [periplasm] | several | - | k141_13_29 (can also be spontaneous) | -
Guanine transport in via proton symport (periplasm) | Guanine [periplasm] + H+ [periplasm] => Guanine [cytosol] + H+ [cytosol] | several | - | k141_226_33 or k141_259_19 or k141_280_11 | -
Guanine transport via diffusion (periplasm) | Guanine [periplasm] <=> Guanine [cytosol] | several | - | k141_280_11 or k141_69_1 | -
H2O transport via diffusion (periplasm) | H2O [periplasm] <=> H2O [cytosol] | several | - | k141_168_26 (can also be spontaneous) | -
Hydrogen transport diffusion (periplasm) | Hydrogen [periplasm] <=> Hydrogen [cytosol] | several | - | (k141_196_154 and k141_93_96) (can also be spontaneous) | -
S 3 Hydroxyacetylthio acid transport diffusion C40   periplasm | 3 Hydroxy 4 acetylthiobutanoic acid [periplasm] <=> 3 Hydroxy 4 acetylthiobutanoic acid [cytosol] | several | - | - | -
3-hydroxycinnamic acid transport via proton symport, reversible (periplasm) | 3-hydroxycinnamic acid [periplasm] + H+ [periplasm] => 3-hydroxycinnamic acid [cytosol] + H+ [cytosol] | several | - | k141_214_12 | -
Hexanoate transport via proton symport, reversible (periplasm) | H+ [periplasm] + Hexanoate (n-C6:0) [periplasm] => H+ [cytosol] + Hexanoate (n-C6:0) [cytosol] | several | - | k141_93_33 | -
Mercury  Hg2  transport via diffusion  periplasm to cytoplasm | Mercury charged 2 [periplasm] => Mercury charged 2 [cytosol] | several | - | - | -
L-histidine transport via ABC system (periplasm) | ATP [cytosol] + H2O [cytosol] + L-Histidine [periplasm] => ADP [cytosol] + H+ [cytosol] + L-Histidine [cytosol] + Phosphate [cytosol] | several | 3.6.3.21 | (k141_194_113 and k141_194_114 and k141_194_115) or (k141_42_1 and k141_42_2 and k141_42_3 and k141_42_4) or (k141_93_121 and k141_93_122 and k141_93_123 and k141_93_124) | -
L-histidine reversible transport via proton symport (periplasm) | H+ [periplasm] + L-Histidine [periplasm] => H+ [cytosol] + L-Histidine [cytosol] | several | - | k141_194_132 or k141_279_2 | -
L-homoserineserine efflux via proton symport | H+ [periplasm] + L-Homoserine [cytosol] => H+ [cytosol] + L-Homoserine [periplasm] | several | - | k141_192_69 or k141_77_56 | -
3-(3-hydroxyphenyl)propionate transport via proton symport, reversible (periplasm) | 3-(3-hydroxy-phenyl)propionate [periplasm] + H+ [periplasm] => 3-(3-hydroxy-phenyl)propionate [cytosol] + H+ [cytosol] | several | - | k141_214_12 | -
Hypoxanthine transport in via proton symport (periplasm) | H+ [periplasm] + Hypoxanthine [periplasm] => H+ [cytosol] + Hypoxanthine [cytosol] | several | - | k141_226_33 or k141_259_19 | -
Hypoxanthine transport (periplasm) | Hypoxanthine [periplasm] <=> Hypoxanthine [cytosol] | several | - | k141_69_1 | -
Citrate transport via sodium symport  periplasm | Isocitrate [periplasm] + Sodium [periplasm] => Isocitrate [cytosol] + Sodium [cytosol] | several | - | k141_77_73 | -
Isocitrate transport in via proton symport | H+ [periplasm] + Isocitrate [periplasm] => H+ [cytosol] + Isocitrate [cytosol] | several | - | k141_75_24 | -
Isocitrate transport periplasm | Isocitrate [periplasm] => Isocitrate [cytosol] | several | - | k141_77_73 | -
L-idonate transport via proton symport, reversible (periplasm) | H+ [periplasm] + L-Idonate [periplasm] => H+ [cytosol] + L-Idonate [cytosol] | several | 3.6.3 | k141_194_73 | -
Indole transport via proton symport, irreversible (periplasm) | H+ [periplasm] + Indole [periplasm] => H+ [cytosol] + Indole [cytosol] | several | - | k141_236_17 or (k141_138_19 and k141_236_17) or (k141_152_2 and k141_236_18) or (k141_152_2 and k141_43_41) or (k141_152_1 and k141_152_2 and k141_43_41) | -
Indole transport via proton symport, reversible (periplasm) | H+ [periplasm] + Indole [periplasm] => H+ [cytosol] + Indole [cytosol] | several | - | k141_55_60 | -
Na+/myo-inositol symporter (periplasm) | Myo-Inositol [periplasm] + Sodium [periplasm] => Myo-Inositol [cytosol] + Sodium [cytosol] | several | - | k141_259_37 | -
Isethionate transport via ABC system (periplasm) | ATP [cytosol] + H2O [cytosol] + Isethionic acid [periplasm] => ADP [cytosol] + H+ [cytosol] + Isethionic acid [cytosol] + Phosphate [cytosol] | several | - | k141_19_28 or k141_214_21 or (k141_19_25 and k141_19_28) or (k141_19_26 and k141_214_21) or (k141_19_25 and k141_19_26 and k141_19_28) or (k141_214_20 and k141_214_21 and k141_214_22) | -
L-alanyl-D-glutamate transport in via proton symport (periplasm) | L-alanine-D-glutamate [periplasm] + H+ [periplasm] => L-alanine-D-glutamate [cytosol] + H+ [cytosol] | several | - | k141_194_161 or k141_209_62 or k141_244_54 or k141_44_70 | -
L-alanyl-L-glutamate transport in via proton symport (periplasm) | L-alanine-L-glutamate [periplasm] + H+ [periplasm] => L-alanine-L-glutamate [cytosol] + H+ [cytosol] | several | - | k141_194_161 or k141_209_62 or k141_244_54 or k141_44_70 | -
Lipoate transport via proton symport (periplasm) | H+ [periplasm] + Lipoate [periplasm] => H+ [cytosol] + Lipoate [cytosol] | several | - | - | -
L-Lyxose transport via proton symport (periplasm) | H+ [periplasm] + L-Lyxose [periplasm] => H+ [cytosol] + L-Lyxose [cytosol] | several | - | k141_13_8 | -
L-lactate reversible transport via proton symport (periplasm) | H+ [periplasm] + L-Lactate [periplasm] => H+ [cytosol] + L-Lactate [cytosol] | several | - | k141_280_60 or k141_39_8 | -
D-Malate transport via proton symport (2 H) (periplasm) | 2 H+ [periplasm] + D-Malate [periplasm] => 2 H+ [cytosol] + D-Malate [cytosol] | several | - | k141_281_8 | -
Maltohexaose transport via ABC system (periplasm) | ATP [cytosol] + H2O [cytosol] + Maltohexaose [periplasm] => ADP [cytosol] + H+ [cytosol] + Maltohexaose [cytosol] + Phosphate [cytosol] | several | - | k141_220_10 and k141_220_11 and k141_220_8 and k141_220_9 | -
Maltopentaose transport via ABC system (periplasm) | ATP [cytosol] + H2O [cytosol] + Maltopentaose [periplasm] => ADP [cytosol] + H+ [cytosol] + Maltopentaose [cytosol] + Phosphate [cytosol] | several | - | k141_220_10 and k141_220_11 and k141_220_8 and k141_220_9 | -
Maltotriose transport via ABC system (periplasm) | ATP [cytosol] + H2O [cytosol] + Maltotriose [periplasm] => ADP [cytosol] + H+ [cytosol] + Maltotriose [cytosol] + Phosphate [cytosol] | several | 3.6.3 | k141_220_10 and k141_220_11 and k141_220_8 and k141_220_9 | -
Maltotetraose transport via ABC system (periplasm) | ATP [cytosol] + H2O [cytosol] + Maltotetraose [periplasm] => ADP [cytosol] + H+ [cytosol] + Maltotetraose [cytosol] + Phosphate [cytosol] | several | 3.6.3 | k141_220_10 and k141_220_11 and k141_220_8 and k141_220_9 | -
Maltose transport via ABC system (periplasm) | ATP [cytosol] + H2O [cytosol] + Maltose [periplasm] => ADP [cytosol] + H+ [cytosol] + Maltose [cytosol] + Phosphate [cytosol] | several | 3.6.3.19 | k141_220_10 and k141_220_11 and k141_220_8 and k141_220_9 | -
Malate transport via proton symport (2 H) (periplasm) | 2 H+ [periplasm] + L-Malate [periplasm] => 2 H+ [cytosol] + L-Malate [cytosol] | several | - | k141_281_8 | -
Malate transport via proton symport (3 H) (periplasm) | 3 H+ [periplasm] + L-Malate [periplasm] => 3 H+ [cytosol] + L-Malate [cytosol] | several | - | k141_44_63 or k141_44_78 | -
Mannose-6-phosphate transport via phosphate antiport (periplasm) | D-Mannose 6-phosphate [periplasm] + 2 Phosphate [cytosol] => D-Mannose 6-phosphate [cytosol] + 2 Phosphate [periplasm] | several | - | k141_259_21 | -
Methanol reversible transport via diffusion (periplasm) | Methanol [periplasm] <=> Methanol [cytosol] | several | - | none (spontaneous) | -
D-methionine transport via ABC system (periplasm) | ATP [cytosol] + H2O [cytosol] + D-Methionine [periplasm] => ADP [cytosol] + H+ [cytosol] + D-Methionine [cytosol] + Phosphate [cytosol] | several | - | (k141_124_14 and k141_124_15) or (k141_124_13 and k141_124_14 and k141_124_15) | -
1-O-methyl-Beta-D-glucuronate transport via proton symport (periplasm) | H+ [periplasm] + 1-O-methyl-Beta-D-glucuronate [periplasm] => H+ [cytosol] + 1-O-methyl-Beta-D-glucuronate [cytosol] | several | - | k141_209_82 | -
L-methionine S-oxide transport via ABC system (periplasm) | ATP [cytosol] + H2O [cytosol] + L-Methionine Sulfoxide [periplasm] => ADP [cytosol] + H+ [cytosol] + L-Methionine Sulfoxide [cytosol] + Phosphate [cytosol] | several | - | - | -
L-methionine R-oxide transport via ABC system (periplasm) | ATP [cytosol] + H2O [cytosol] + L-methionine-R-sulfoxide [periplasm] => ADP [cytosol] + H+ [cytosol] + L-methionine-R-sulfoxide [cytosol] + Phosphate [cytosol] | several | - | - | -
Magnesium transport in via proton symport (periplasm) | H+ [periplasm] + Magnesium [periplasm] => H+ [cytosol] + Magnesium [cytosol] | several | - | k141_77_50 | -
S-methylmethionine permease (periplasm) | H+ [periplasm] + S-Methyl-L-methionine [periplasm] => H+ [cytosol] + S-Methyl-L-methionine [cytosol] | several | - | k141_189_24 | -
Methanesulfonate transport via ABC system (periplasm) | ATP [cytosol] + H2O [cytosol] + Methanesulfonate [periplasm] => ADP [cytosol] + H+ [cytosol] + Methanesulfonate [cytosol] + Phosphate [cytosol] | several | - | k141_19_28 or k141_214_21 or (k141_19_25 and k141_19_28) or (k141_19_26 and k141_214_21) or (k141_19_25 and k141_19_26 and k141_19_28) or (k141_214_20 and k141_214_21 and k141_214_22) | -
Passive diffusion | M-Xylene [periplasm] <=> M-Xylene [cytosol] | several | - | - | -
Nicotinic acid transport via proton symport  periplasm | H+ [periplasm] + Nicotinate [periplasm] => H+ [cytosol] + Nicotinate [cytosol] | several | - | k141_93_61 | -
Ammonia transport out via proton antiport | H+ [periplasm] + Ammonium [cytosol] => H+ [cytosol] + Ammonium [periplasm] | several | - | k141_33_25 | -
NMN permease (periplasm) | NMN [periplasm] => NMN [cytosol] | several | - | k141_192_131 | -
Nitrate transport via ABC system (periplasm) | ATP [cytosol] + H2O [cytosol] + Nitrate [periplasm] => ADP [cytosol] + H+ [cytosol] + Nitrate [cytosol] + Phosphate [cytosol] | several | 3.6.3.26 | k141_19_25 or (k141_19_26 and k141_214_21) or (k141_214_21 and k141_214_22) | -
Nitrate transport in via proton symport (periplasm) | H+ [periplasm] + Nitrate [periplasm] => H+ [cytosol] + Nitrate [cytosol] | several | - | k141_108_5 | -
Oxaloacetate transport via proton symport 2 H  periplasm | 2 H+ [periplasm] + Oxaloacetate [periplasm] => 2 H+ [cytosol] + Oxaloacetate [cytosol] | several | - | k141_281_8 | -
Orotate transport via proton symport (2 H) (periplasm) | 2 H+ [periplasm] + Orotate [periplasm] => 2 H+ [cytosol] + Orotate [cytosol] | several | - | k141_281_8 | -
Phosphatidate transport via ABC system (n-C12:0, periplasm) | ATP [cytosol] + H2O [cytosol] + 1,2-didodecanoyl-sn-glycerol 3-phosphate [cytosol] => ADP [cytosol] + H+ [cytosol] + 1,2-didodecanoyl-sn-glycerol 3-phosphate [periplasm] + Phosphate [cytosol] | several | - | k141_19_6 | -
Phosphatidate transport via ABC system (n-C14:0, periplasm) | ATP [cytosol] + H2O [cytosol] + 1,2-ditetradecanoyl-sn-glycerol 3-phosphate [cytosol] => ADP [cytosol] + H+ [cytosol] + 1,2-ditetradecanoyl-sn-glycerol 3-phosphate [periplasm] + Phosphate [cytosol] | several | - | k141_19_6 | -
Phosphatidate transport via ABC system (n-C14:1, periplasm) | ATP [cytosol] + H2O [cytosol] + 1,2-ditetradec-7-enoyl-sn-glycerol 3-phosphate [cytosol] => ADP [cytosol] + H+ [cytosol] + 1,2-ditetradec-7-enoyl-sn-glycerol 3-phosphate [periplasm] + Phosphate [cytosol] | several | - | k141_19_6 | -
Phosphatidate transport via ABC system (n-C16:0, periplasm) | ATP [cytosol] + H2O [cytosol] + 1,2-dihexadecanoyl-sn-glycerol 3-phosphate [cytosol] => ADP [cytosol] + H+ [cytosol] + 1,2-dihexadecanoyl-sn-glycerol 3-phosphate [periplasm] + Phosphate [cytosol] | several | - | k141_19_6 | -
Phosphatidate transport via ABC system (n-C16:1, periplasm) | ATP [cytosol] + H2O [cytosol] + 1,2-dihexadec-9-enoyl-sn-glycerol 3-phosphate [cytosol] => ADP [cytosol] + H+ [cytosol] + 1,2-dihexadec-9-enoyl-sn-glycerol 3-phosphate [periplasm] + Phosphate [cytosol] | several | - | k141_19_6 | -
Phosphatidate transport via ABC system (n-C18:0, periplasm) | ATP [cytosol] + H2O [cytosol] + 1,2-dioctadecanoyl-sn-glycerol 3-phosphate [cytosol] => ADP [cytosol] + H+ [cytosol] + 1,2-dioctadecanoyl-sn-glycerol 3-phosphate [periplasm] + Phosphate [cytosol] | several | - | k141_19_6 | -
Phosphatidate transport via ABC system (n-C18:1, periplasm) | ATP [cytosol] + H2O [cytosol] + 1,2-dioctadec-11-enoyl-sn-glycerol 3-phosphate [cytosol] => ADP [cytosol] + H+ [cytosol] + 1,2-dioctadec-11-enoyl-sn-glycerol 3-phosphate [periplasm] + Phosphate [cytosol] | several | - | k141_19_6 | -
Phenylacetic acid transport via sodium symport MSF | Sodium [periplasm] + Phenylacetic acid [periplasm] <=> Sodium [cytosol] + Phenylacetic acid [cytosol] | several | - | k141_44_137 | -
Phosphatidylethanolamine transport via ABC system (n-C12:0, periplasm) | ATP [cytosol] + H2O [cytosol] + Phosphatidylethanolamine (didodecanoyl, n-C12:0) [cytosol] => ADP [cytosol] + H+ [cytosol] + Phosphatidylethanolamine (didodecanoyl, n-C12:0) [periplasm] + Phosphate [cytosol] | several | - | k141_19_6 | -
Phosphatidylethanolamine transport via ABC system (n-C14:0, periplasm) | ATP [cytosol] + H2O [cytosol] + Phosphatidylethanolamine (ditetradecanoyl, n-C14:0) [cytosol] => ADP [cytosol] + H+ [cytosol] + Phosphatidylethanolamine (ditetradecanoyl, n-C14:0) [periplasm] + Phosphate [cytosol] | several | - | k141_19_6 | -
Phosphatidylethanolamine transport via ABC system (n-C14:1, periplasm) | ATP [cytosol] + H2O [cytosol] + Phosphatidylethanolamine (ditetradec-7-enoyl, n-C14:1) [cytosol] => ADP [cytosol] + H+ [cytosol] + Phosphatidylethanolamine (ditetradec-7-enoyl, n-C14:1) [periplasm] + Phosphate [cytosol] | several | - | k141_19_6 | -
Phosphatidylethanolamine transport via ABC system (n-C16:0, periplasm) | ATP [cytosol] + H2O [cytosol] + Phosphatidylethanolamine (dihexadecanoyl, n-C16:0) [cytosol] => ADP [cytosol] + H+ [cytosol] + Phosphatidylethanolamine (dihexadecanoyl, n-C16:0) [periplasm] + Phosphate [cytosol] | several | - | k141_19_6 | -
Phosphatidylethanolamine transport via ABC system (n-C16:1, periplasm) | ATP [cytosol] + H2O [cytosol] + Phosphatidylethanolamine (dihexadec-9enoyl, n-C16:1) [cytosol] => ADP [cytosol] + H+ [cytosol] + Phosphatidylethanolamine (dihexadec-9enoyl, n-C16:1) [periplasm] + Phosphate [cytosol] | several | - | k141_19_6 | -
Phosphatidylethanolamine transport via ABC system (n-C18:0, periplasm) | ATP [cytosol] + H2O [cytosol] + Phosphatidylethanolamine (dioctadecanoyl, n-C18:0) [cytosol] => ADP [cytosol] + H+ [cytosol] + Phosphatidylethanolamine (dioctadecanoyl, n-C18:0) [periplasm] + Phosphate [cytosol] | several | - | k141_19_6 | -
Phosphatidylethanolamine transport via ABC system (n-C18:1, periplasm) | ATP [cytosol] + H2O [cytosol] + Phosphatidylethanolamine (dioctadec-11-enoyl, n-C18:1) [cytosol] => ADP [cytosol] + H+ [cytosol] + Phosphatidylethanolamine (dioctadec-11-enoyl, n-C18:1) [periplasm] + Phosphate [cytosol] | several | - | k141_19_6 | -
Phosphoenolpyruvate phosphate antiporter periplasm | Phosphoenolpyruvate [periplasm] + Phosphate [cytosol] => Phosphoenolpyruvate [cytosol] + Phosphate [periplasm] | several | - | k141_93_54 | -
N-Acetyl-D-glucosamine transport via PEP:Pyr PTS  (periplasm) | N-Acetyl-D-glucosamine [periplasm] + Phosphoenolpyruvate [cytosol] => N-Acetyl-D-glucosamine 6-phosphate [cytosol] + Pyruvate [cytosol] | several | - | (k141_11_12 and k141_244_33) or (k141_11_12 and k141_11_13 and k141_244_33) or (k141_11_12 and k141_11_14 and k141_196_44) or (k141_11_12 and k141_11_13 and k141_11_14 and k141_196_44) | -
N-acetyl-D-mannosamine transport via PTS  (periplasm) | N-Acetyl-D-mannosamine [periplasm] + Phosphoenolpyruvate [cytosol] => N-Acetyl-D-mannosamine 6-phosphate [cytosol] + Pyruvate [cytosol] | several | - | (k141_11_12 and k141_51_124 and k141_51_125 and k141_51_126) or (k141_11_12 and k141_11_13 and k141_51_124 and k141_51_125 and k141_51_126) | -
N-acetylmuramate transport via PEP:Pyr PTS (periplasm) | N-Acetylmuramate [periplasm] + Phosphoenolpyruvate [cytosol] => N-acetylmuramate 6-phosphate [cytosol] + Pyruvate [cytosol] | several | - | (k141_11_12 and k141_11_13 and k141_11_14) or (k141_11_12 and k141_11_13 and k141_11_14 and k141_11_25) | -
Arbutin transport via PEP:Pyr PTS (periplasm) | Arbutin [periplasm] + Phosphoenolpyruvate [cytosol] => Arbutin 6-phosphate [cytosol] + Pyruvate [cytosol] | several | - | (k141_11_12 and k141_11_13 and k141_56_54) or (k141_11_12 and k141_11_13 and k141_56_55) | -
L-ascorbate transport via PEP:Pyr PTS (periplasm) | L-Ascorbate [periplasm] + Phosphoenolpyruvate [cytosol] => L-ascorbate-6-phosphate [cytosol] + Pyruvate [cytosol] | several | - | (k141_11_12 and k141_11_13 and k141_44_10 and k141_44_9) or (k141_11_12 and k141_11_13 and k141_44_10 and k141_44_11 and k141_44_9) | -
Cellobiose transport via PEPPyr PTS | Cellobiose [extracellular space] + Phosphoenolpyruvate [cytosol] => 6-Phospho-beta-D-glucosyl-(1,4)-D-glucose [cytosol] + Pyruvate [cytosol] | several | - | k141_11_13 or (k141_11_13 and k141_51_45) or (k141_11_12 and k141_11_13 and k141_56_54) or (k141_11_13 and k141_51_44 and k141_51_46) or (k141_11_13 and k141_51_44 and k141_51_45 and k141_51_46) or (k141_11_13 and k141_51_44 and k141_51_45 and k141_71_28) or (k141_11_13 and k141_51_45 and k141_51_46 and k141_71_26) or (k141_11_12 and k141_11_13 and k141_51_44 and k141_51_45 and k141_51_46) | -
Chitobiose transport via PEP:Pyr PTS (periplasm) | N,N'-diacetylchitobiose [periplasm] + Phosphoenolpyruvate [cytosol] => Diacetylchitobiose-6-phosphate [cytosol] + Pyruvate [cytosol] | several | - | k141_11_13 or (k141_11_12 and k141_11_13 and k141_51_44 and k141_51_45 and k141_51_46) | -
Fructose transport via PEP:Pyr PTS (f6p generating) (periplasm) | D-Fructose [periplasm] + Phosphoenolpyruvate [cytosol] => D-Fructose 6-phosphate [cytosol] + Pyruvate [cytosol] | several | - | (k141_11_12 and k141_51_124 and k141_51_125 and k141_51_126) or (k141_11_12 and k141_11_13 and k141_51_124 and k141_51_125 and k141_51_126) | -
D-fructose transport via PEP:Pyr PTS (periplasm) | D-Fructose [periplasm] + Phosphoenolpyruvate [cytosol] => D-Fructose 1-phosphate [cytosol] + Pyruvate [cytosol] | several | - | (k141_11_13 and k141_183_23) or (k141_11_12 and k141_183_21 and k141_183_23) or (k141_11_12 and k141_11_13 and k141_183_21 and k141_183_23) | -
Galactitol transport via PEP:Pyr PTS (periplasm) | Galactitol [periplasm] + Phosphoenolpyruvate [cytosol] => Galactitol 1-phosphate [cytosol] + Pyruvate [cytosol] | several | - | (k141_11_12 and k141_11_13 and k141_173_1 and k141_238_1) or (k141_11_12 and k141_11_13 and k141_173_1 and k141_173_2 and k141_238_1) | -
D-glucosamine transport via PEP:Pyr PTS (periplasm) | D-Glucosamine [periplasm] + Phosphoenolpyruvate [cytosol] => D-Glucosamine 6-phosphate [cytosol] + Pyruvate [cytosol] | several | - | (k141_11_12 and k141_51_124 and k141_51_125 and k141_51_126) or (k141_11_12 and k141_11_13 and k141_51_124 and k141_51_125 and k141_51_126) | -
D-glucose transport via PEP:Pyr PTS (periplasm) | D-Glucose [periplasm] + Phosphoenolpyruvate [cytosol] => D-Glucose 6-phosphate [cytosol] + Pyruvate [cytosol] | several | - | (k141_11_12 and k141_11_14) or (k141_11_12 and k141_11_13 and k141_11_14) or (k141_11_12 and k141_11_14 and k141_196_44) or (k141_11_12 and k141_11_13 and k141_11_14 and k141_196_44) or (k141_11_12 and k141_11_13 and k141_11_14 and k141_209_76) or (k141_11_12 and k141_51_124 and k141_51_125 and k141_51_126) or (k141_11_12 and k141_11_13 and k141_51_124 and k141_51_125 and k141_51_126) | -
Maltose transport via PEP:Pyr PTS (periplasm) | Maltose [periplasm] + Phosphoenolpyruvate [cytosol] => Maltose 6'-phosphate [cytosol] + Pyruvate [cytosol] | several | - | (k141_11_12 and k141_11_14) or (k141_11_12 and k141_11_13 and k141_11_14) or (k141_11_12 and k141_11_13 and k141_11_14 and k141_209_76) | -
2-O-alpha-mannosyl-D-glycerate transport via PEP:Pyr PTS (periplasm) | 2(alpha-D-Mannosyl)-D-glycerate [periplasm] + Phosphoenolpyruvate [cytosol] => 2(alpha-D-Mannosyl-6-phosphate)-D-glycerate [cytosol] + Pyruvate [cytosol] | several | - | k141_11_12 and k141_11_13 and k141_183_23 | -
D-mannose transport via PEP:Pyr PTS (periplasm) | D-Mannose [periplasm] + Phosphoenolpyruvate [cytosol] => D-Mannose 6-phosphate [cytosol] + Pyruvate [cytosol] | several | - | (k141_11_12 and k141_51_124 and k141_51_125 and k141_51_126) or (k141_11_12 and k141_11_13 and k141_51_124 and k141_51_125 and k141_51_126) | -
Mannitol transport via PEP:Pyr PTS (periplasm) | D-Mannitol [periplasm] + Phosphoenolpyruvate [cytosol] => D-Mannitol 1-phosphate [cytosol] + Pyruvate [cytosol] | several | - | (k141_11_12 and k141_201_5) or (k141_11_12 and k141_11_13 and k141_201_5) or (k141_11_12 and k141_11_13 and k141_237_15 and k141_237_16) or (k141_11_12 and k141_11_13 and k141_56_41 and k141_56_42 and k141_56_43) | -
D-sorbitol transport via PEP:Pyr PTS (periplasm) | Phosphoenolpyruvate [cytosol] + D-Sorbitol [periplasm] => Pyruvate [cytosol] + D-Sorbitol 6-phosphate [cytosol] | several | - | k141_11_12 and k141_11_13 and k141_56_41 and k141_56_42 and k141_56_43 | -
Sucrose transport via PEP:Pyr  (periplasm) | Phosphoenolpyruvate [cytosol] + Sucrose [periplasm] => Pyruvate [cytosol] + Sucrose 6-phosphate [cytosol] | several | - | k141_193_11 or (k141_11_12 and k141_11_13 and k141_11_14) or (k141_11_12 and k141_11_13 and k141_11_14 and k141_11_25) | -
D Tagatose transport via PEPPyr PTS periplasm | Phosphoenolpyruvate [cytosol] + D-Tagatose [periplasm] => Pyruvate [cytosol] + D-Tagatose-1-phosphate [cytosol] | several | - | k141_11_13 and k141_183_21 and k141_183_23 | -
Trehalose transport via PEP:Pyr PTS (periplasm) | Phosphoenolpyruvate [cytosol] + Trehalose [periplasm] => Pyruvate [cytosol] + Alpha,alpha'-Trehalose 6-phosphate [cytosol] | several | 2.7.1.69 | k141_259_40 or (k141_11_12 and k141_11_13 and k141_11_14) or (k141_11_12 and k141_11_14 and k141_193_11) or (k141_11_12 and k141_11_13 and k141_11_14 and k141_193_11) | -
Phosphatidylglycerol transport via ABC system (n-C12:0, periplasm) | ATP [cytosol] + H2O [cytosol] + Phosphatidylglycerol (didodecanoyl, n-C12:0) [cytosol] => ADP [cytosol] + H+ [cytosol] + Phosphatidylglycerol (didodecanoyl, n-C12:0) [periplasm] + Phosphate [cytosol] | several | - | k141_19_6 | -
Phosphatidylglycerol transport via ABC system (n-C14:0, periplasm) | ATP [cytosol] + H2O [cytosol] + Phosphatidylglycerol (ditetradecanoyl, n-C14:0) [cytosol] => ADP [cytosol] + H+ [cytosol] + Phosphatidylglycerol (ditetradecanoyl, n-C14:0) [periplasm] + Phosphate [cytosol] | several | - | k141_19_6 | -
Phosphatidylglycerol transport via ABC system (n-C14:1, periplasm) | ATP [cytosol] + H2O [cytosol] + Phosphatidylglycerol (ditetradec-7-enoyl, n-C14:1) [cytosol] => ADP [cytosol] + H+ [cytosol] + Phosphatidylglycerol (ditetradec-7-enoyl, n-C14:1) [periplasm] + Phosphate [cytosol] | several | - | k141_19_6 | -
Phosphatidylglycerol transport via ABC system (n-C16:0, periplasm) | ATP [cytosol] + H2O [cytosol] + Phosphatidylglycerol (dihexadecanoyl, n-C16:0) [cytosol] => ADP [cytosol] + H+ [cytosol] + Phosphatidylglycerol (dihexadecanoyl, n-C16:0) [periplasm] + Phosphate [cytosol] | several | - | k141_19_6 | -
Phosphatidylglycerol transport via ABC system (n-C16:1, periplasm) | ATP [cytosol] + H2O [cytosol] + Phosphatidylglycerol (dihexadec-9-enoyl, n-C16:1) [cytosol] => ADP [cytosol] + H+ [cytosol] + Phosphatidylglycerol (dihexadec-9-enoyl, n-C16:1) [periplasm] + Phosphate [cytosol] | several | - | k141_19_6 | -
Phosphatidylglycerol transport via ABC system (n-C18:0, periplasm) | ATP [cytosol] + H2O [cytosol] + Phosphatidylglycerol (dioctadecanoyl, n-C18:0) [cytosol] => ADP [cytosol] + H+ [cytosol] + Phosphatidylglycerol (dioctadecanoyl, n-C18:0) [periplasm] + Phosphate [cytosol] | several | - | k141_19_6 | -
Phosphatidylglycerol transport via ABC system (n-C18:1, periplasm) | ATP [cytosol] + H2O [cytosol] + Phosphatidylglycerol (dioctadec-11-enoyl, n-C18:1) [cytosol] => ADP [cytosol] + H+ [cytosol] + Phosphatidylglycerol (dioctadec-11-enoyl, n-C18:1) [periplasm] + Phosphate [cytosol] | several | - | k141_19_6 | -
Phosphatidylglycerophosphate transport via ABC system (n-C12:0, periplasm) | ATP [cytosol] + H2O [cytosol] + Phosphatidylglycerophosphate (didodecanoyl, n-C12:0) [cytosol] => ADP [cytosol] + H+ [cytosol] + Phosphatidylglycerophosphate (didodecanoyl, n-C12:0) [periplasm] + Phosphate [cytosol] | several | - | k141_19_6 | -
Phosphatidylglycerophosphate transport via ABC system (n-C14:0, periplasm) | ATP [cytosol] + H2O [cytosol] + Phosphatidylglycerophosphate (ditetradecanoyl, n-C14:0) [cytosol] => ADP [cytosol] + H+ [cytosol] + Phosphatidylglycerophosphate (ditetradecanoyl, n-C14:0) [periplasm] + Phosphate [cytosol] | several | - | k141_19_6 | -

Subsystem: Transport, Inner Membrane